faecalibacterium_taiwanense (brovolia/bacmodel): Fructose and mannose metabolism
Organism: Faecalibacterium taiwanense
4 reactions and 2 genes.
The model file names no subsystems; reactions are grouped by the subsystem or pathway that their identifiers have in BiGG, VMH, KEGG or MetaCyc, so a group may be only a fragment of its pathway.

1. A6PAG2
   ATP + Beta D-Galactose → ADP + D-Galactose 6-phosphate + H+  (cytosol)

2. CD6P
   CTP + D-Fructose 6-phosphate → CDP + D-Fructose 1,6-bisphosphate + H+  (cytosol)
   Genes: DHCEFBOC_00617 or DHCEFBOC_00995

3. ID6P
   D-Fructose 6-phosphate + ITP → D-Fructose 1,6-bisphosphate + H+ + IDP  (cytosol)
   Genes: DHCEFBOC_00617 or DHCEFBOC_00995

4. UTP:D-fructose-6-phosphate 1-phosphotransferase EC:2.7.1.11
   D-Fructose 6-phosphate + UTP → D-Fructose 1,6-bisphosphate + H+ + UDP  (cytosol)
   Genes: DHCEFBOC_00617 or DHCEFBOC_00995
   MetaNetX MNXR105312